Synthesis and degradation of ketone bodies in Bordetella holmesii
Subsystem of 35814.53 (emmamglass/ProbioticsAndWomensHealth), a genome-scale metabolic model of Bordetella holmesii. It holds 3 reactions and 8 genes.
The model file names no subsystems; reactions are grouped by the subsystem or pathway that their identifiers have in BiGG, VMH, KEGG or MetaCyc, so a group may be only a fragment of its pathway.
Gene identifiers with a prefix, such as hyl:LPB072_07705, appear to be sequence matches in KEGG and can belong to other species.

1. 3-Hydroxybutanoate:Nad+ Oxidoreductase, Glyoxysome (rxn34633_c), EC 1.1.1.30
   (R)-3-Hydroxybutanoate + NAD <-> NADH + H+ + Acetoacetate  (cytosol)
   Genes: hyl:LPB072_07705 or bpe:BP2454 or bpdz:BBN53_02385

2. Succinyl-Coa:Acetoacetate Coa-Transferase (rxn00290_c), EC 2.8.3.5
   Acetoacetate + Succinyl-CoA <-> Succinate + Acetoacetyl-CoA  (cytosol)
   Genes: bho:D560_2353 or bho:D560_2354 or bfv:C628_06315

3. Hydroxymethylglutaryl Coenzyme A Lyase (rxn27937_c), EC 4.1.3.4
   HMG-CoA -> Acetyl-CoA + Acetoacetate  (cytosol)
   Genes: bhm:D558_0409 or bho:D560_1194